One subsystem of GFM_TBepimetabat4163_SEED_model (celawson87/reverseEcology), a genome-scale metabolic model of an organism or community that the file does not name: 13 reactions and 15 genes.
The model file names no subsystems; reactions are grouped by the subsystem or pathway that their identifiers have in BiGG, VMH, KEGG or MetaCyc, so a group may be only a fragment of its pathway.

1. L-Homoserine:NADP+ oxidoreductase, EC 1.1.1.3
   NADP + L-Homoserine <-> H+ + L-Aspartate4-semialdehyde + NADPH  (cytosol_0)
   Genes: kb|g.236066.CDS.1043

2. L-Homoserine:NAD+ oxidoreductase, EC 1.1.1.3
   NAD + L-Homoserine <-> H+ + L-Aspartate4-semialdehyde + NADH  (cytosol_0)
   Genes: kb|g.236066.CDS.1043

3. 3-Phospho-D-glycerate:NAD+ 2-oxidoreductase, EC 1.1.1.95
   NAD + 3-Phosphoglycerate <-> H+ + NADH + 3-Phosphonooxypyruvate  (cytosol_0)
   Genes: kb|g.236066.CDS.739

4. 3-Phosphoserine:2-oxoglutarate aminotransferase, EC 2.6.1.52
   phosphoserine + 2-Oxoglutarate <-> 3-Phosphonooxypyruvate + L-Glutamate  (cytosol_0)
   Genes: kb|g.236066.CDS.455

5. ATP:L-homoserine O-phosphotransferase, EC 2.7.1.39
   ATP + L-Homoserine <-> O-Phospho-L-homoserine + ADP  (cytosol_0)
   Genes: kb|g.236066.CDS.126

6. O-Phospho-L-homoserine phospho-lyase (adding water), EC 4.2.99.2
   H2O + O-Phospho-L-homoserine -> L-Threonine + H+ + Phosphate  (cytosol_0)
   Genes: kb|g.236066.CDS.1042

7. L-Threonine acetaldehyde-lyase, EC 4.1.2.5
   L-Threonine <-> Acetaldehyde + Glycine  (cytosol_0)
   Genes: kb|g.236066.CDS.512

8. 5,10-Methylenetetrahydrofolate:glycine hydroxymethyltransferase, EC 2.1.2.1
   H2O + 5-10-Methylenetetrahydrofolate + Glycine <-> Tetrahydrofolate + L-Serine  (cytosol_0)
   Genes: kb|g.236066.CDS.1034

9. L-Serine hydro-lyase (adding indoleglycerol-phosphate), EC 4.2.1.20
   Indoleglycerol phosphate + L-Serine -> L-Tryptophan + Glyceraldehyde3-phosphate + H2O  (cytosol_0)
   Genes: kb|g.236066.CDS.302 and kb|g.236066.CDS.303

10. L-threonine ammonia-lyase, EC 4.3.1.19
   L-Threonine -> NH3 + 2-Oxobutyrate  (cytosol_0)
   Genes: kb|g.236066.CDS.837

11. ATP:L-aspartate 4-phosphotransferase, EC 2.7.2.4
   H+ + ATP + L-Aspartate <-> 4-Phospho-L-aspartate + ADP  (cytosol_0)
   Genes: kb|g.236066.CDS.958

12. L-Aspartate-4-semialdehyde:NADP+ oxidoreductase (phosphorylating), EC 1.2.1.11
   4-Phospho-L-aspartate + NADPH -> NADP + L-Aspartate4-semialdehyde + Phosphate  (cytosol_0)
   Genes: kb|g.236066.CDS.957

13. L-O-Phosphoserine phosphohydrolase, EC 3.1.3.3
   phosphoserine + H2O -> H+ + Phosphate + L-Serine  (cytosol_0)
   Genes: kb|g.236066.CDS.82 or kb|g.236066.CDS.1220 or kb|g.236066.CDS.320

Genes: kb|g.236066.CDS.512, kb|g.236066.CDS.1043, kb|g.236066.CDS.739, kb|g.236066.CDS.837, kb|g.236066.CDS.1042, kb|g.236066.CDS.302, kb|g.236066.CDS.303, kb|g.236066.CDS.455, kb|g.236066.CDS.126, kb|g.236066.CDS.1034, kb|g.236066.CDS.958, kb|g.236066.CDS.957, kb|g.236066.CDS.82, kb|g.236066.CDS.1220, kb|g.236066.CDS.320

Subsystem: Glycine, serine and threonine metabolism